A KEGG organism pathway
Organism: Shigella flexneri 2003036 (Prokaryotes > Bacteria > Enterobacteria > Shigella) (part 2 of 2)
The steps and any description are KEGG's general ones. This genome's genes are matched to them by orthology.

[Further reactions]
* Pyruvate <=> Acetyl-CoA. Pyruvate + CoA + NAD+ <=> Acetyl-CoA + CO2 + NADH + H+ (R00209, EC 1.2.1.104). Catalysed by pyruvate dehydrogenase E1 component: SFy_0140; dihydrolipoyl dehydrogenase: SFy_0144; pyruvate dehydrogenase E2 component (dihydrolipoyllysine-residue acetyltransferase): SFy_0142.
* Pyruvate <=> Acetyl-CoA. Acetyl-CoA + Formate <=> CoA + Pyruvate (R00212, EC 2.3.1.54). Catalysed by formate C-acetyltransferase: SFy_1224, SFy_4505.
* Pyruvate + Succinate semialdehyde <=> 2,4-Dihydroxyhept-2-enedioate. Succinate semialdehyde + Pyruvate <=> 2,4-Dihydroxyhept-2-enedioate (R01647, EC 4.1.2.52). Catalysed by 4-hydroxy-2-oxoheptanedioate aldolase: SFy_6283.
* Succinate semialdehyde <=> Succinate. Succinate semialdehyde + NAD+ + H2O <=> Succinate + NADH + H+ (R00713, EC 1.2.1.16, 1.2.1.24). Catalysed by succinate-semialdehyde dehydrogenase: SFy_2249.
* Succinate semialdehyde <=> Succinate. Succinate semialdehyde + NADP+ + H2O <=> Succinate + NADPH + H+ (R00714, EC 1.2.1.16). Catalysed by succinate-semialdehyde dehydrogenase: SFy_2249.
* L-Glutamate <=> L-Glutamine. 2 L-Glutamate + NADP+ <=> L-Glutamine + 2-Oxoglutarate + NADPH + H+ (R00114, EC 1.4.1.13). Catalysed by glutamate synthase (NADPH) large chain: SFy_4638; glutamate synthase (NADPH) small chain: SFy_4640.
* 2-Oxoglutarate <=> Succinyl-CoA. 2-Oxoglutarate + CoA + NAD+ <=> Succinyl-CoA + CO2 + NADH + H+ (R08549, EC 1.2.1.105). Catalysed by 2-oxoglutarate dehydrogenase E1 component: SFy_0763; dihydrolipoyl dehydrogenase: SFy_0144; 2-oxoglutarate dehydrogenase E2 component (dihydrolipoamide succinyltransferase): SFy_0760.
* L-Glutamate <=> 4-Aminobutanoate. L-Glutamate <=> 4-Aminobutanoate + CO2 (R00261, EC 4.1.1.15). Catalysed by glutamate decarboxylase: SFy_5122.
* 4-Aminobutanoate <=> Succinate semialdehyde. 4-Aminobutanoate + 2-Oxoglutarate <=> Succinate semialdehyde + L-Glutamate (R01648, EC 2.6.1.19). Catalysed by 4-aminobutyrate aminotransferase: SFy_1876; 4-aminobutyrate aminotransferase / (S)-3-amino-2-methylpropionate transaminase / 5-aminovalerate transaminase: SFy_3819.
* L-Glutamate <=> L-Glutamyl-tRNA(Glu). tRNA(Glu) + L-Glutamate + ATP <=> L-Glutamyl-tRNA(Glu) + Diphosphate + AMP (R05578, EC 6.1.1.17). Catalysed by glutamyl-tRNA synthetase: SFy_3496.
* L-Glutamyl-tRNA(Glu) <=> (S)-4-Amino-5-oxopentanoate. L-Glutamyl-tRNA(Glu) + NADPH + H+ <=> (S)-4-Amino-5-oxopentanoate + tRNA(Glu) + NADP+ (R04109, EC 1.2.1.70). Catalysed by glutamyl-tRNA reductase: SFy_1752.
* (S)-4-Amino-5-oxopentanoate <=> 5-Aminolevulinate. 5-Aminolevulinate <=> (S)-4-Amino-5-oxopentanoate (R02272, EC 5.4.3.8). Catalysed by glutamate-1-semialdehyde 2,1-aminomutase: SFy_0194.
* 5-Aminolevulinate <=> Porphobilinogen. 2 5-Aminolevulinate <=> Porphobilinogen + 2 H2O (R00036, EC 4.2.1.24). Catalysed by porphobilinogen synthase: SFy_0338.
* Porphobilinogen <=> Hydroxymethylbilane. 4 Porphobilinogen + H2O <=> Hydroxymethylbilane + 4 Ammonia (R00084, EC 2.5.1.61). Catalysed by hydroxymethylbilane synthase: SFy_5535.
* Hydroxymethylbilane <=> Uroporphyrinogen III. Hydroxymethylbilane <=> Uroporphyrinogen III + H2O (R03165, EC 4.2.1.75). Catalysed by uroporphyrinogen-III synthase: SFy_5534.
* Uroporphyrinogen III <=> Precorrin 2. 2 S-Adenosyl-L-methionine + Uroporphyrinogen III <=> 2 S-Adenosyl-L-homocysteine + Precorrin 2 (R03194, EC 2.1.1.107). Catalysed by uroporphyrin-III C-methyltransferase / precorrin-2 dehydrogenase / sirohydrochlorin ferrochelatase: SFy_4812; uroporphyrin-III C-methyltransferase: SFy_5533.
* Precorrin 2 <=> Sirohydrochlorin. Precorrin 2 + NAD+ <=> Sirohydrochlorin + NADH + H+ (R03947, EC 1.3.1.76). Catalysed by uroporphyrin-III C-methyltransferase / precorrin-2 dehydrogenase / sirohydrochlorin ferrochelatase: SFy_4812.
* Isocitrate <=> Glyoxylate. Isocitrate <=> Succinate + Glyoxylate (R00479, EC 4.1.3.1). Catalysed by isocitrate/methylisocitrate lyase: SFy_5852.
* 3-Phospho-D-glycerate <=> 3-Phosphonooxypyruvate. 3-Phospho-D-glycerate + NAD+ <=> 3-Phosphonooxypyruvate + NADH + H+ (R01513, EC 1.1.1.95). Catalysed by D-3-phosphoglycerate dehydrogenase / 2-oxoglutarate reductase: SFy_4126.
* Glycerone phosphate <=> Methylglyoxal. Glycerone phosphate <=> Methylglyoxal + Orthophosphate (R01016, EC 4.2.3.3). Catalysed by methylglyoxal synthase: SFy_1319.
* D-Ribose 5-phosphate <=> 5-Phospho-alpha-D-ribose 1-diphosphate. ATP + D-Ribose 5-phosphate <=> AMP + 5-Phospho-alpha-D-ribose 1-diphosphate (R01049, EC 2.7.6.1). Catalysed by ribose-phosphate pyrophosphokinase: SFy_1749.
* L-Lysine <=> N6-Hydroxy-L-lysine. L-Lysine + Oxygen + NADPH + H+ <=> N6-Hydroxy-L-lysine + NADP+ + H2O (R00448, EC 1.14.13.59). Catalysed by lysine N6-hydroxylase: SFy_5297.
* N6-Hydroxy-L-lysine <=> N6-Acetyl-N6-hydroxy-L-lysine. Acetyl-CoA + N6-Hydroxy-L-lysine <=> CoA + N6-Acetyl-N6-hydroxy-L-lysine (R03168, EC 2.3.1.102). Catalysed by acetyl CoA:N6-hydroxylysine acetyl transferase: SFy_5295.
* N6-Acetyl-N6-hydroxy-L-lysine <=> N2-Citryl-N6-acetyl-N6-hydroxy-L-lysine. Citrate + N6-Acetyl-N6-hydroxy-L-lysine + ATP <=> N2-Citryl-N6-acetyl-N6-hydroxy-L-lysine + AMP + Diphosphate (R10090, EC 6.3.2.38). Catalysed by N2-citryl-N6-acetyl-N6-hydroxylysine synthase: SFy_5294.
* N2-Citryl-N6-acetyl-N6-hydroxy-L-lysine <=> Aerobactin. N2-Citryl-N6-acetyl-N6-hydroxy-L-lysine + N6-Acetyl-N6-hydroxy-L-lysine + ATP <=> Aerobactin + AMP + Diphosphate (R10091, EC 6.3.2.39). Catalysed by aerobactin synthase: SFy_5296.
* L-Serine <=> O-Acetyl-L-serine. L-Serine + Acetyl-CoA <=> O-Acetyl-L-serine + CoA (R00586, EC 2.3.1.30). Catalysed by serine O-acetyltransferase: SFy_5199.
* Hydrogen sulfide + O-Acetyl-L-serine <=> Acetate + L-Cysteine. O-Acetyl-L-serine + Hydrogen sulfide <=> L-Cysteine + Acetate (R00897, EC 2.5.1.47). Catalysed by cysteine synthase: SFy_3507.
* L-Serine <=> 5,10-Methylenetetrahydromethanopterin. L-Serine + 5,6,7,8-Tetrahydromethanopterin <=> 5,10-Methylenetetrahydromethanopterin + Glycine + H2O (R09099, EC 2.1.2.1). Catalysed by glycine hydroxymethyltransferase: SFy_3690.
* 2-Phospho-D-glycerate <=> 3-Phospho-D-glycerate (R01518, EC 5.4.2.11, 5.4.2.12). Catalysed by 2,3-bisphosphoglycerate-dependent phosphoglycerate mutase: SFy_0725; 2,3-bisphosphoglycerate-independent phosphoglycerate mutase: SFy_5207; 2,3-bisphosphoglycerate-dependent phosphoglycerate mutase: SFy_6358.
* alpha-D-Glucose 6-phosphate <=> beta-D-Fructose 6-phosphate (R02740, EC 5.3.1.9). Catalysed by glucose-6-phosphate isomerase: SFy_6003.
* 4-Hydroxybenzoate <=> Phenol. 4-Hydroxybenzoate <=> Phenol + CO2 (R01238, EC 4.1.1.61). Catalysed by vanillate/4-hydroxybenzoate decarboxylase subunit C: SFy_3930; flavin prenyltransferase: SFy_3393, SFy_3931.
* Formate <=> CO2. Formate + NAD+ <=> H+ + CO2 + NADH (R00519, EC 1.17.1.9). Catalysed by formate dehydrogenase major subunit: SFy_5674; formate dehydrogenase iron-sulfur subunit: SFy_5671; formate dehydrogenase subunit gamma: SFy_5670.
* S-Formylglutathione <=> Formate. S-Formylglutathione + H2O <=> Formate + Glutathione (R00527, EC 3.1.2.12). Catalysed by S-formylglutathione hydrolase: SFy_3176.
* D-Gluconic acid <=> 6-Phospho-D-gluconate. ATP + D-Gluconic acid <=> ADP + 6-Phospho-D-gluconate (R01737, EC 2.7.1.12). Catalysed by gluconokinase: SFy_4921.
* D-Gluconic acid <=> 2-Keto-D-gluconic acid. D-Gluconic acid + NADP+ <=> 2-Keto-D-gluconic acid + NADPH + H+ (R01739, EC 1.1.1.215). Catalysed by glyoxylate/hydroxypyruvate/2-ketogluconate reductase: SFy_5111.
* 2-Dehydro-3-deoxy-D-gluconate <=> (4S)-4,6-Dihydroxy-2,5-dioxohexanoate. 2-Dehydro-3-deoxy-D-gluconate + NAD+ <=> (4S)-4,6-Dihydroxy-2,5-dioxohexanoate + NADH + H+ (R01542, EC 1.1.1.127). Catalysed by 2-dehydro-3-deoxy-D-gluconate 5-dehydrogenase: SFy_4062.
* L-Aspartate 4-semialdehyde <=> (2S,4S)-4-Hydroxy-2,3,4,5-tetrahydrodipicolinate. L-Aspartate 4-semialdehyde + Pyruvate <=> (2S,4S)-4-Hydroxy-2,3,4,5-tetrahydrodipicolinate + H2O (R10147, EC 4.3.3.7). Catalysed by 4-hydroxy-tetrahydrodipicolinate synthase: SFy_3586.
* 2-Oxohept-3-enedioate <=> 2,4-Dihydroxyhept-2-enedioate. 2-Oxohept-3-enedioate + H2O <=> 2,4-Dihydroxyhept-2-enedioate (R04132, EC 4.2.1.-). Catalysed by 2-oxo-hept-3-ene-1,7-dioate hydratase: SFy_6285.
* 3-Hydroxypimeloyl-CoA <=> 3-Oxopimeloyl-CoA. 3-Hydroxypimeloyl-CoA + NAD+ <=> 3-Oxopimeloyl-CoA + NADH + H+ (R05305, EC 1.1.1.35). Catalysed by 3-hydroxyacyl-CoA dehydrogenase / enoyl-CoA hydratase / 3-hydroxybutyryl-CoA epimerase: SFy_3435; 3-hydroxyacyl-CoA dehydrogenase / enoyl-CoA hydratase / 3-hydroxybutyryl-CoA epimerase / enoyl-CoA isomerase: SFy_5595.
* Xanthine <=> Urate. Xanthine + NAD+ + H2O <=> Urate + NADH + H+ (R02103, EC 1.17.1.4). Catalysed by xanthine dehydrogenase molybdenum-binding subunit: SFy_4079; xanthine dehydrogenase FAD-binding subunit: SFy_4081; xanthine dehydrogenase iron-sulfur-binding subunit: SFy_4083.
* 5-Hydroxyisourate <=> 5-Hydroxy-2-oxo-4-ureido-2,5-dihydro-1H-imidazole-5-carboxylate. 5-Hydroxyisourate + H2O <=> 5-Hydroxy-2-oxo-4-ureido-2,5-dihydro-1H-imidazole-5-carboxylate (R06601, EC 3.5.2.17). Catalysed by 5-hydroxyisourate hydrolase: SFy_2885.
* Ammonia <=> L-Glutamine. ATP + L-Glutamate + Ammonia <=> ADP + Orthophosphate + L-Glutamine (R00253, EC 6.3.1.2). Catalysed by glutamine synthetase: SFy_5627.
* Allantoate <=> (S)-Ureidoglycine. Allantoate + H2O <=> (S)-Ureidoglycine + Ammonia + CO2 (R02423, EC 3.5.3.9). Catalysed by allantoate deiminase: SFy_0573.
* (S)-Ureidoglycine <=> (S)-Ureidoglycolate. (S)-Ureidoglycine + H2O <=> (S)-Ureidoglycolate + Ammonia (R05554, EC 3.5.3.26). Catalysed by (S)-ureidoglycine aminohydrolase: SFy_0572.
* Dimethyl sulfide <=> Dimethyl sulfoxide. Dimethyl sulfide + Menaquinone + H2O <=> Dimethyl sulfoxide + Menaquinol (R09501, EC 1.8.5.3). Catalysed by anaerobic dimethyl sulfoxide reductase subunit A: SFy_1155; anaerobic dimethyl sulfoxide reductase subunit B: SFy_1156; anaerobic dimethyl sulfoxide reductase subunit C: SFy_1158.
* 3'-Phosphoadenylyl sulfate <=> Adenylyl sulfate. 3'-Phosphoadenylyl sulfate + H2O <=> Adenylyl sulfate + Orthophosphate (R00508, EC 3.1.3.7). Catalysed by 3'(2'), 5'-bisphosphate nucleotidase: SFy_6133.
* O-Succinyl-L-homoserine + Hydrogen sulfide <=> L-Homocysteine + Succinate (R01288, EC 2.5.1.48). Catalysed by cystathionine gamma-synthase: SFy_5743.
* Thiosulfate <=> Sulfite. Thiosulfate + Cyanide ion <=> Sulfite + Thiocyanate (R01931, EC 2.8.1.1). Catalysed by thiosulfate sulfurtransferase: SFy_4905; thiosulfate sulfurtransferase: SFy_1883.
* Thiosulfate <=> Hydrogen sulfide. Thiosulfate + Menaquinol <=> Sulfite + Hydrogen sulfide + Menaquinone (R10149, EC 1.8.5.5). Catalysed by thiosulfate reductase electron transport protein: SFy_2433; thiosulfate reductase cytochrome b subunit: SFy_2432.
* Carbamoyl phosphate <=> Ammonia + CO2. ATP + Ammonia + HCO3- <=> ADP + Carbamoyl phosphate + H2O (R00150, EC 2.7.2.2). Catalysed by carbamate kinase: SFy_0575.
* D-Glucose 1-phosphate <=> UDP-glucose. UTP + D-Glucose 1-phosphate <=> Diphosphate + UDP-glucose (R00289, EC 2.7.7.9). Catalysed by UTP--glucose-1-phosphate uridylyltransferase: SFy_1781, SFy_2990.
* UDP-glucose <=> UDP-glucuronate. UDP-glucose + H2O + 2 NAD+ <=> UDP-glucuronate + 2 NADH + 2 H+ (R00286, EC 1.1.1.22). Catalysed by UDPglucose 6-dehydrogenase: SFy_2977.
* O-Phospho-L-serine <=> L-Serine. O-Phospho-L-serine + H2O <=> L-Serine + Orthophosphate (R00582, EC 3.1.3.3). Catalysed by phosphoserine phosphatase: SFy_6348.
* (R)-Lactate <=> Pyruvate. (R)-Lactate + NAD+ <=> Pyruvate + NADH + H+ (R00704, EC 1.1.1.28). Catalysed by D-lactate dehydrogenase (quinone): SFy_3145; D-lactate dehydrogenase: SFy_2596.
* Ethanol <=> Acetaldehyde. Ethanol + NADP+ <=> Acetaldehyde + NADPH + H+ (R00746, EC 1.1.1.2). Catalysed by alcohol/geraniol dehydrogenase (NADP+): SFy_6065.
* Ethanol <=> Acetaldehyde. Ethanol + NAD+ <=> Acetaldehyde + NADH + H+ (R00754, EC 1.1.1.1). Catalysed by acetaldehyde dehydrogenase / alcohol dehydrogenase: SFy_1786; alcohol dehydrogenase, propanol-preferring: SFy_2502; alcohol dehydrogenase: SFy_5170.
* D-Fructose 1-phosphate <=> Glycerone phosphate. D-Fructose 1-phosphate <=> Glycerone phosphate + D-Glyceraldehyde (R02568, EC 4.1.2.13). Catalysed by fructose-bisphosphate aldolase, class II: SFy_4142; fructose-bisphosphate aldolase, class I: SFy_3048.
* D-Glucose 1-phosphate <=> alpha-D-Glucose. D-Glucose 1-phosphate + H2O <=> alpha-D-Glucose + Orthophosphate (R00947, EC 3.1.3.10). Catalysed by glucose-1-phosphatase: SFy_1379; glucose-1-phosphatase: SFy_5652.
* alpha-D-Glucose <=> beta-D-Glucose (R01602, EC 5.1.3.3). Catalysed by aldose 1-epimerase: SFy_0724, SFy_3678, SFy_5646.
* beta-D-Glucose <=> beta-D-Glucose 6-phosphate. ATP + beta-D-Glucose <=> ADP + beta-D-Glucose 6-phosphate (R01600, EC 2.7.1.2). Catalysed by glucokinase: SFy_3482.
* alpha-D-Glucose <=> alpha-D-Glucose 6-phosphate. ATP + alpha-D-Glucose <=> ADP + alpha-D-Glucose 6-phosphate (R01786, EC 2.7.1.2). Catalysed by glucokinase: SFy_3482.
* D-Glucose 1-phosphate <=> alpha-D-Glucose 6-phosphate (R00959, EC 5.4.2.2). Catalysed by phosphoglucomutase: SFy_0818.
* Butanal <=> Butanoyl-CoA. Butanal + CoA + NAD+ <=> Butanoyl-CoA + NADH + H+ (R01172, EC 1.2.1.10). Catalysed by acetaldehyde dehydrogenase / alcohol dehydrogenase: SFy_1786.
* Benzoyl phosphate <=> Benzoate. Benzoyl phosphate + H2O <=> Benzoate + Orthophosphate (R01421, EC 3.6.1.7). Catalysed by acylphosphatase: SFy_1325.
* D-Glucuronate <=> D-Fructuronate (R01482, EC 5.3.1.12). Catalysed by glucuronate isomerase: SFy_4474.
* Pyridoxamine <=> Pyridoxal. Pyridoxamine + H2O + Oxygen <=> Pyridoxal + Ammonia + Hydrogen peroxide (R01710, EC 1.4.3.5). Catalysed by pyridoxamine 5'-phosphate oxidase: SFy_2377.
* Pyridoxine <=> Pyridoxal. Pyridoxine + Oxygen <=> Pyridoxal + Hydrogen peroxide (R01711, EC 1.4.3.5). Catalysed by pyridoxamine 5'-phosphate oxidase: SFy_2377.
* L-Homoserine <=> O-Phospho-L-homoserine. ATP + L-Homoserine <=> ADP + O-Phospho-L-homoserine (R01771, EC 2.7.1.39). Catalysed by homoserine kinase: SFy_0002.
* O-Phospho-L-homoserine <=> L-Threonine. O-Phospho-L-homoserine + H2O <=> L-Threonine + Orthophosphate (R01466, EC 4.2.3.1). Catalysed by threonine synthase: SFy_0004.
* L-Threonine <=> Glycine. L-Threonine <=> Glycine + Acetaldehyde (R00751, EC 4.1.2.48). Catalysed by threonine aldolase: SFy_1115.
* L-Homoserine <=> L-Aspartate 4-semialdehyde. L-Homoserine + NAD+ <=> L-Aspartate 4-semialdehyde + NADH + H+ (R01773, EC 1.1.1.3). Catalysed by bifunctional aspartokinase / homoserine dehydrogenase 1: SFy_0001; bifunctional aspartokinase / homoserine dehydrogenase 2: SFy_5744.
* L-Homoserine <=> L-Aspartate 4-semialdehyde. L-Homoserine + NADP+ <=> L-Aspartate 4-semialdehyde + NADPH + H+ (R01775, EC 1.1.1.3). Catalysed by bifunctional aspartokinase / homoserine dehydrogenase 1: SFy_0001; bifunctional aspartokinase / homoserine dehydrogenase 2: SFy_5744.
* L-Homoserine <=> O-Succinyl-L-homoserine. Succinyl-CoA + L-Homoserine <=> CoA + O-Succinyl-L-homoserine (R01777, EC 2.3.1.46). Catalysed by homoserine O-succinyltransferase/O-acetyltransferase: SFy_5848.
* Pectin <=> Pectate. Pectin + n H2O <=> n Methanol + Pectate (R02362, EC 3.1.1.11). Catalysed by pectinesterase: SFy_1214.
* L-Rhamnose <=> L-Rhamnulose (R02437, EC 5.3.1.14). Catalysed by L-rhamnose isomerase: SFy_5688.
* L-Rhamnulose <=> L-Rhamnulose 1-phosphate. ATP + L-Rhamnulose <=> ADP + L-Rhamnulose 1-phosphate (R03014, EC 2.7.1.5). Catalysed by rhamnulokinase: SFy_5689.
* L-Rhamnulose 1-phosphate <=> (S)-Lactaldehyde + Glycerone phosphate. L-Rhamnulose 1-phosphate <=> Glycerone phosphate + (S)-Lactaldehyde (R02263, EC 4.1.2.19). Catalysed by rhamnulose-1-phosphate aldolase: SFy_5685.
* (S)-Lactaldehyde <=> (S)-Lactate. (S)-Lactaldehyde + NAD+ + H2O <=> (S)-Lactate + NADH + H+ (R01446, EC 1.2.1.22). Catalysed by lactaldehyde dehydrogenase / glycolaldehyde dehydrogenase: SFy_2571.
* 2-Dehydro-3-deoxy-L-rhamnonate <=> (S)-Lactaldehyde. 2-Dehydro-3-deoxy-L-rhamnonate <=> (S)-Lactaldehyde + Pyruvate (R02261, EC 4.1.2.53). Catalysed by 2-dehydro-3-deoxy-L-rhamnonate aldolase: SFy_3311.
* Trimethylamine N-oxide <=> Trimethylamine. Trimethylamine + 2 Ferricytochrome c + H2O <=> Trimethylamine N-oxide + 2 Ferrocytochrome c + 2 H+ (R02560, EC 1.7.2.3). Catalysed by trimethylamine-N-oxide reductase (cytochrome c): SFy_1367; trimethylamine-N-oxide reductase (cytochrome c): SFy_2737.
* 4-Hydroxyphenylacetate <=> 3,4-Dihydroxyphenylacetate. 4-Hydroxyphenylacetate + Oxygen + NADH + H+ <=> 3,4-Dihydroxyphenylacetate + NAD+ + H2O (R02698, EC 1.14.14.9). Catalysed by 4-hydroxyphenylacetate 3-monooxygenase: SFy_6275; flavin reductase (NADH): SFy_6274.
* N-Succinyl-LL-2,6-diaminoheptanedioate <=> LL-2,6-Diaminoheptanedioate. N-Succinyl-LL-2,6-diaminoheptanedioate + H2O <=> Succinate + LL-2,6-Diaminoheptanedioate (R02734, EC 3.5.1.18). Catalysed by succinyl-diaminopimelate desuccinylase: SFy_3577.
* LL-2,6-Diaminoheptanedioate <=> meso-2,6-Diaminoheptanedioate (R02735, EC 5.1.1.7). Catalysed by diaminopimelate epimerase: SFy_5546.
* meso-2,6-Diaminoheptanedioate <=> L-Lysine. meso-2,6-Diaminoheptanedioate <=> L-Lysine + CO2 (R00451, EC 4.1.1.20). Catalysed by diaminopimelate decarboxylase: SFy_4057.
* L-Fucose <=> L-Fuculose (R03163, EC 5.3.1.25, 5.3.1.3). Catalysed by L-fucose/D-arabinose isomerase: SFy_4007.
* L-Fuculose 1-phosphate <=> (S)-Lactaldehyde + Glycerone phosphate. L-Fuculose 1-phosphate <=> Glycerone phosphate + (S)-Lactaldehyde (R02262, EC 4.1.2.17). Catalysed by L-fuculose-phosphate aldolase: SFy_4002.
* D-Fructose <=> D-Fructose 1-phosphate. Protein N(pi)-phospho-L-histidine + D-Fructose <=> Protein histidine + D-Fructose 1-phosphate (R03232, EC 2.7.1.202). Catalysed by fructose PTS system EIIBC or EIIC component: SFy_3197.
* Geraniol <=> Geranial. Geraniol + NADP+ <=> Geranial + NADPH + H+ (R03581, EC 1.1.1.183). Catalysed by alcohol/geraniol dehydrogenase (NADP+): SFy_6065.
* (2E)-5-Methylhexa-2,4-dienoyl-CoA <=> 3-Hydroxy-5-methylhex-4-enoyl-CoA. (2E)-5-Methylhexa-2,4-dienoyl-CoA + H2O <=> 3-Hydroxy-5-methylhex-4-enoyl-CoA (R08093, EC 4.2.1.17). Catalysed by 3-hydroxyacyl-CoA dehydrogenase / enoyl-CoA hydratase / 3-hydroxybutyryl-CoA epimerase: SFy_3435; 3-hydroxyacyl-CoA dehydrogenase / enoyl-CoA hydratase / 3-hydroxybutyryl-CoA epimerase / enoyl-CoA isomerase: SFy_5595.
* 3-Hydroxy-5-methylhex-4-enoyl-CoA <=> 5-Methyl-3-oxo-4-hexenoyl-CoA. 3-Hydroxy-5-methylhex-4-enoyl-CoA + NAD+ <=> 5-Methyl-3-oxo-4-hexenoyl-CoA + NADH + H+ (R08094, EC 1.1.1.35). Catalysed by 3-hydroxyacyl-CoA dehydrogenase / enoyl-CoA hydratase / 3-hydroxybutyryl-CoA epimerase: SFy_3435; 3-hydroxyacyl-CoA dehydrogenase / enoyl-CoA hydratase / 3-hydroxybutyryl-CoA epimerase / enoyl-CoA isomerase: SFy_5595.
* O-Phospho-L-serine <=> 3-Phosphonooxypyruvate. O-Phospho-L-serine + 2-Oxoglutarate <=> 3-Phosphonooxypyruvate + L-Glutamate (R04173, EC 2.6.1.52). Catalysed by phosphoserine aminotransferase: SFy_1230.
* 2,3,4,5-Tetrahydrodipicolinate <=> (2S,4S)-4-Hydroxy-2,3,4,5-tetrahydrodipicolinate. 2,3,4,5-Tetrahydrodipicolinate + NAD+ + H2O <=> (2S,4S)-4-Hydroxy-2,3,4,5-tetrahydrodipicolinate + NADH + H+ (R04198, EC 1.17.1.8). Catalysed by 4-hydroxy-tetrahydrodipicolinate reductase: SFy_0035.
* 2,3,4,5-Tetrahydrodipicolinate <=> (2S,4S)-4-Hydroxy-2,3,4,5-tetrahydrodipicolinate. 2,3,4,5-Tetrahydrodipicolinate + NADP+ + H2O <=> (2S,4S)-4-Hydroxy-2,3,4,5-tetrahydrodipicolinate + NADPH + H+ (R04199, EC 1.17.1.8). Catalysed by 4-hydroxy-tetrahydrodipicolinate reductase: SFy_0035.
* Protoanemonin <=> cis-Acetylacrylate. Protoanemonin + H2O <=> cis-Acetylacrylate (R05510, EC 3.1.1.45). Catalysed by carboxymethylenebutenolidase: SFy_4347, SFy_5575.
* 2,3,4,5-Tetrahydrodipicolinate <=> N-Succinyl-2-L-amino-6-oxoheptanedioate. Succinyl-CoA + 2,3,4,5-Tetrahydrodipicolinate + H2O <=> CoA + N-Succinyl-2-L-amino-6-oxoheptanedioate (R04365, EC 2.3.1.117). Catalysed by 2,3,4,5-tetrahydropyridine-2,6-dicarboxylate N-succinyltransferase: SFy_0210.
* N-Succinyl-LL-2,6-diaminoheptanedioate <=> N-Succinyl-2-L-amino-6-oxoheptanedioate. N-Succinyl-LL-2,6-diaminoheptanedioate + 2-Oxoglutarate <=> N-Succinyl-2-L-amino-6-oxoheptanedioate + L-Glutamate (R04475, EC 2.6.1.17). Catalysed by acetylornithine/N-succinyldiaminopimelate aminotransferase: SFy_2116.
* cis-4-Carboxymethylenebut-2-en-4-olide <=> 2-Maleylacetate. cis-4-Carboxymethylenebut-2-en-4-olide + H2O <=> 2-Maleylacetate (R03893, EC 3.1.1.45). Catalysed by carboxymethylenebutenolidase: SFy_4347, SFy_5575.
* trans-3-Chloro-2-propene-1-ol <=> trans-3-Chloroallyl aldehyde. trans-3-Chloro-2-propene-1-ol + NAD+ <=> trans-3-Chloroallyl aldehyde + NADH + H+ (R05233, EC 1.1.1.1). Catalysed by acetaldehyde dehydrogenase / alcohol dehydrogenase: SFy_1786; alcohol dehydrogenase, propanol-preferring: SFy_2502; alcohol dehydrogenase: SFy_5170.
* cis-3-Chloro-2-propene-1-ol <=> cis-3-Chloroallyl aldehyde. cis-3-Chloro-2-propene-1-ol + NAD+ <=> cis-3-Chloroallyl aldehyde + NADH + H+ (R05234, EC 1.1.1.1). Catalysed by acetaldehyde dehydrogenase / alcohol dehydrogenase: SFy_1786; alcohol dehydrogenase, propanol-preferring: SFy_2502; alcohol dehydrogenase: SFy_5170.
* Phenylpropanoate <=> cis-3-(Carboxy-ethyl)-3,5-cyclo-hexadiene-1,2-diol. Phenylpropanoate + Oxygen + NADH + H+ <=> cis-3-(Carboxy-ethyl)-3,5-cyclo-hexadiene-1,2-diol + NAD+ (R06782, EC 1.14.12.19). Catalysed by 3-phenylpropionate/trans-cinnamate dioxygenase ferredoxin reductase component: SFy_3676; 3-phenylpropionate/trans-cinnamate dioxygenase subunit alpha: SFy_3672; 3-phenylpropionate/trans-cinnamate dioxygenase subunit beta: SFy_3673; 3-phenylpropionate/trans-cinnamate dioxygenase ferredoxin component: SFy_3674.
* cis-3-(Carboxy-ethyl)-3,5-cyclo-hexadiene-1,2-diol <=> 3-(2,3-Dihydroxyphenyl)propanoate. cis-3-(Carboxy-ethyl)-3,5-cyclo-hexadiene-1,2-diol + NAD+ <=> 3-(2,3-Dihydroxyphenyl)propanoate + NADH + H+ (R06784, EC 1.3.1.87). Catalysed by 2,3-dihydroxy-2,3-dihydrophenylpropionate dehydrogenase: SFy_3675.
* cis-2-Chloro-4-carboxymethylenebut-2-en-1,4-olide <=> 2-Chloromaleylacetate. cis-2-Chloro-4-carboxymethylenebut-2-en-1,4-olide + H2O <=> 2-Chloromaleylacetate (R05511, EC 3.1.1.45). Catalysed by carboxymethylenebutenolidase: SFy_4347, SFy_5575.
* trans-4-Carboxymethylenebut-2-en-4-olide <=> 2-Maleylacetate. trans-4-Carboxymethylenebut-2-en-4-olide + H2O <=> 2-Maleylacetate (R06838, EC 3.1.1.45). Catalysed by carboxymethylenebutenolidase: SFy_4347, SFy_5575.
* D-Mannonate <=> 2-Dehydro-3-deoxy-D-gluconate. D-Mannonate <=> 2-Dehydro-3-deoxy-D-gluconate + H2O (R05606, EC 4.2.1.8). Catalysed by mannonate dehydratase: SFy_6029; mannonate dehydratase: SFy_5780.
* 2,5-Dichloro-carboxymethylenebut-2-en-4-olide <=> 2,5-Dichloro-4-oxohex-2-enedioate. 2,5-Dichloro-carboxymethylenebut-2-en-4-olide + H2O <=> 2,5-Dichloro-4-oxohex-2-enedioate (R06835, EC 3.1.1.45). Catalysed by carboxymethylenebutenolidase: SFy_4347, SFy_5575.
* 1-Hydroxymethylnaphthalene <=> 1-Naphthaldehyde. 1-Hydroxymethylnaphthalene + NAD+ <=> 1-Naphthaldehyde + NADH + H+ (R06917, EC 1.1.1.1). Catalysed by acetaldehyde dehydrogenase / alcohol dehydrogenase: SFy_1786; alcohol dehydrogenase, propanol-preferring: SFy_2502; alcohol dehydrogenase: SFy_5170.
* (2-Naphthyl)methanol <=> 2-Naphthaldehyde. (2-Naphthyl)methanol + NAD+ <=> 2-Naphthaldehyde + NADH + H+ (R06927, EC 1.1.1.1). Catalysed by acetaldehyde dehydrogenase / alcohol dehydrogenase: SFy_1786; alcohol dehydrogenase, propanol-preferring: SFy_2502; alcohol dehydrogenase: SFy_5170.
* Trinitrotoluene <=> 4-Hydroxylamino-2,6-dinitrotoluene. Trinitrotoluene + 2 NADPH + 2 H+ <=> 4-Hydroxylamino-2,6-dinitrotoluene + 2 NADP+ + H2O (R08014, EC 1.-.-.-). Catalysed by nitroreductase: SFy_1089; nitroreductase / dihydropteridine reductase: SFy_0624; N-ethylmaleimide reductase: SFy_2402.
* Trinitrotoluene <=> 4-Hydroxylamino-2,6-dinitrotoluene. Trinitrotoluene + 2 NADH + 2 H+ <=> 4-Hydroxylamino-2,6-dinitrotoluene + 2 NAD+ + H2O (R08017, EC 1.-.-.-). Catalysed by nitroreductase: SFy_1089; nitroreductase / dihydropteridine reductase: SFy_0624; N-ethylmaleimide reductase: SFy_2402.
* Trinitrotoluene <=> 2-Hydroxylamino-4,6-dinitrotoluene. Trinitrotoluene + 2 NADH + 2 H+ <=> 2-Hydroxylamino-4,6-dinitrotoluene + 2 NAD+ + H2O (R08042, EC 1.-.-.-). Catalysed by nitroreductase: SFy_1089; nitroreductase / dihydropteridine reductase: SFy_0624; N-ethylmaleimide reductase: SFy_2402.
* Nerol <=> cis-Citral. Nerol + NADP+ <=> cis-Citral + NADPH + H+ (R08083, EC 1.1.1.183). Catalysed by alcohol/geraniol dehydrogenase (NADP+): SFy_6065.
* 5-Fluoromuconolactone <=> 2-Maleylacetate. 5-Fluoromuconolactone + H2O <=> 2-Maleylacetate + Hydrofluoric acid (R08120, EC 3.1.1.45). Catalysed by carboxymethylenebutenolidase: SFy_4347, SFy_5575.
* 4-Fluoromuconolactone <=> 2-Maleylacetate. 4-Fluoromuconolactone + H2O <=> 2-Maleylacetate + Hydrofluoric acid (R08121, EC 3.1.1.45). Catalysed by carboxymethylenebutenolidase: SFy_4347, SFy_5575.
* 2,3,5-Trichlorodienelactone <=> 2,3,5-Trichloromaleylacetate. 2,3,5-Trichlorodienelactone + H2O <=> 2,3,5-Trichloromaleylacetate (R09136, EC 3.1.1.45). Catalysed by carboxymethylenebutenolidase: SFy_4347, SFy_5575.
* 3-Chloro-2-methyldienelactone <=> 3-Chloro-2-methylmaleylacetate. 3-Chloro-2-methyldienelactone + H2O <=> 3-Chloro-2-methylmaleylacetate (R09220, EC 3.1.1.45). Catalysed by carboxymethylenebutenolidase: SFy_4347, SFy_5575.
* 2-Chloro-5-methyl-cis-dienelactone <=> 2-Chloro-5-methylmaleylacetate. 2-Chloro-5-methyl-cis-dienelactone + H2O <=> 2-Chloro-5-methylmaleylacetate (R09222, EC 3.1.1.45). Catalysed by carboxymethylenebutenolidase: SFy_4347, SFy_5575.
* (R)-Lactate <=> Methylglyoxal. (R)-Lactate <=> Methylglyoxal + H2O (R09796, EC 4.2.1.130). Catalysed by D-lactate dehydratase / protein deglycase: SFy_2882.
* Methanesulfonic acid <=> Sulfite. Methanesulfonic acid + Reduced FMN + Oxygen <=> FMN + Sulfite + H2O + Formaldehyde (R10206, EC 1.14.14.34, 1.14.14.5). Catalysed by FMN reductase: SFy_1284; alkanesulfonate monooxygenase: SFy_1281.

[Other genes on the map]
* SFy_4063: 4-deoxy-L-threo-5-hexosulose-uronate ketol-isomerase [K01815; EC 5.3.1.17]
* SFy_4012: L-fucose mutarotase [K02431; EC 5.1.3.29]
* SFy_1364: trimethylamine N-oxide reductase, cytochrome c-type subunit [K03532]
* SFy_1374: chaperone torD domain protein [K03533]
* SFy_3656: ferredoxin, 2Fe-2S [K04755]
* SFy_2738: cytochrome C-type protein [K07821]

Name of this pathway: Microbial metabolism in diverse environments - Shigella flexneri 2003036
KEGG pathway sfn01120

[Modules complete in this genome]
* Pentose phosphate pathway, oxidative phase, glucose-6P => ribulose-5P (M00006)
* Pentose phosphate pathway, non-oxidative phase, fructose-6P => ribose-5P (M00007)
* Entner-Doudoroff pathway, glucose-6P => glyceraldehyde-3P + pyruvate (M00008)
* Assimilatory sulfate reduction, sulfate => H2S (M00176)
* Homoprotocatechuate degradation, homoprotocatechuate => 2-oxohept-3-enedioate (M00533)
* Ascorbate degradation, ascorbate => D-xylulose-5P (M00550)
* Dissimilatory nitrate reduction, nitrate => ammonia (M00530)
* Galacturonate degradation, bacteria, galacturonate => pyruvate + glyceraldehyde-3P (M00631)
* Phosphate acetyltransferase-acetate kinase pathway, acetyl-CoA => acetate (M00579)
* CAM (Crassulacean acid metabolism), dark (M00168)
* Lysine degradation, bacteria, L-lysine => succinate (M00956)
